Model Exported from COBRA Toolbox (emilpaulitz/PCM): Water-water cycle (part 42 of 206)
Organism: an organism or community that the file does not name
4779 reactions and 70 genes.

977. photosystem II (PSII_h_EXP_1818), EC 1.10.3.9
   2 H2O, water [chloroplast] + 4 H+, proton [chloroplast] + 4 Photon [chloroplast] + 2 Plastoquinone-9 [chloroplast] + 0.00847227 prot_G00024 [chloroplast] + 0.00585607 prot_G00137 [chloroplast] + 0.00852701 prot_G00232 [chloroplast] + 0.0043989 prot_G00284 [chloroplast] + 0.00411388 prot_G00503 [chloroplast] + 0.00354605 prot_G00579 [chloroplast] + 0.00334461 prot_G00816 [chloroplast] + 0.00747528 prot_G01199 [chloroplast] + 0.0106338 prot_G01365 [chloroplast] + 0.0162694 prot_G01576 [chloroplast] + 0.0106965 prot_G01588 [chloroplast] + 0.0266649 prot_G01696 [chloroplast] + 0.0033811 prot_G01722 [chloroplast] + 0.0144323 prot_P56761 [chloroplast] + 0.00342562 prot_P56779 [chloroplast] + 0.00150243 prot_P56781 [chloroplast] + 0.0025454 prot_P56782 [chloroplast] + 0.00239724 prot_P56790 [chloroplast] + 0.00163125 prot_P60129 [chloroplast] + 0.00139477 prot_P61839 [chloroplast] + 0.00161446 prot_P62095 [chloroplast] + 0.00152104 prot_P62100 [chloroplast] + 0.00138054 prot_P62109 [chloroplast] + 0.00172321 prot_P62113 [chloroplast] -> O2, oxygen [chloroplast] + 4 H+, proton [thylakoidLumen] + 2 Plastoquinol-9 [chloroplast]
   Genes: ATTanz_1_CG10360 and ATTanz_1_CG10590 and ATTanz_1_CG10730 and ATTanz_1_CG11460 and ATTanz_1_1G15490 and ATTanz_1_1G42390 and ATTanz_1_1G59910 and ATTanz_1_1G70640 and ATTanz_1_2G14190 and ATTanz_1_2G29960 and ATTanz_1_3G30260 and ATTanz_1_4G14150 and ATTanz_1_5G66040 and AtCg00070 and AtCg00080 and AtCg00220 and AtCg00270 and AtCg00300 and AtCg00550 and AtCg00560 and AtCg00570 and AtCg00580 and AtCg00690 and AtCg00700

978. photosystem II (PSII_h_EXP_1819), EC 1.10.3.9
   2 H2O, water [chloroplast] + 4 H+, proton [chloroplast] + 4 Photon [chloroplast] + 2 Plastoquinone-9 [chloroplast] + 0.00847227 prot_G00024 [chloroplast] + 0.00585607 prot_G00137 [chloroplast] + 0.00852701 prot_G00232 [chloroplast] + 0.0043989 prot_G00284 [chloroplast] + 0.00411388 prot_G00503 [chloroplast] + 0.00354605 prot_G00579 [chloroplast] + 0.00334461 prot_G00816 [chloroplast] + 0.00747528 prot_G01199 [chloroplast] + 0.0106338 prot_G01365 [chloroplast] + 0.0162694 prot_G01576 [chloroplast] + 0.0118793 prot_G01589 [chloroplast] + 0.0033811 prot_G01684 [chloroplast] + 0.0266649 prot_G01698 [chloroplast] + 0.0144323 prot_P56761 [chloroplast] + 0.00342562 prot_P56779 [chloroplast] + 0.00150243 prot_P56781 [chloroplast] + 0.0025454 prot_P56782 [chloroplast] + 0.00239724 prot_P56790 [chloroplast] + 0.00163125 prot_P60129 [chloroplast] + 0.00139477 prot_P61839 [chloroplast] + 0.00161446 prot_P62095 [chloroplast] + 0.00152104 prot_P62100 [chloroplast] + 0.00138054 prot_P62109 [chloroplast] + 0.00172321 prot_P62113 [chloroplast] -> O2, oxygen [chloroplast] + 4 H+, proton [thylakoidLumen] + 2 Plastoquinol-9 [chloroplast]
   Genes: ATTanz_1_CG10300 and ATTanz_1_CG10540 and ATTanz_1_CG10730 and ATTanz_1_CG11570 and ATTanz_1_1G15490 and ATTanz_1_1G42390 and ATTanz_1_1G59910 and ATTanz_1_1G70640 and ATTanz_1_2G14190 and ATTanz_1_2G29960 and ATTanz_1_3G30260 and ATTanz_1_4G14150 and ATTanz_1_5G66040 and AtCg00070 and AtCg00080 and AtCg00220 and AtCg00270 and AtCg00300 and AtCg00550 and AtCg00560 and AtCg00570 and AtCg00580 and AtCg00690 and AtCg00700

979. photosystem II (PSII_h_EXP_182), EC 1.10.3.9
   2 H2O, water [chloroplast] + 4 H+, proton [chloroplast] + 4 Photon [chloroplast] + 2 Plastoquinone-9 [chloroplast] + 0.00847227 prot_G00024 [chloroplast] + 0.00585607 prot_G00137 [chloroplast] + 0.00852701 prot_G00232 [chloroplast] + 0.0043989 prot_G00284 [chloroplast] + 0.00411388 prot_G00503 [chloroplast] + 0.00354605 prot_G00579 [chloroplast] + 0.00334461 prot_G00816 [chloroplast] + 0.00721216 prot_G01079 [chloroplast] + 0.0106338 prot_G01365 [chloroplast] + 0.0033811 prot_G01568 [chloroplast] + 0.0170967 prot_G01601 [chloroplast] + 0.0118793 prot_G01761 [chloroplast] + 0.014829 prot_G01779 [chloroplast] + 0.0144323 prot_P56761 [chloroplast] + 0.00342562 prot_P56779 [chloroplast] + 0.00150243 prot_P56781 [chloroplast] + 0.0025454 prot_P56782 [chloroplast] + 0.00239724 prot_P56790 [chloroplast] + 0.00163125 prot_P60129 [chloroplast] + 0.00139477 prot_P61839 [chloroplast] + 0.00161446 prot_P62095 [chloroplast] + 0.00152104 prot_P62100 [chloroplast] + 0.00138054 prot_P62109 [chloroplast] + 0.00172321 prot_P62113 [chloroplast] -> O2, oxygen [chloroplast] + 4 H+, proton [thylakoidLumen] + 2 Plastoquinol-9 [chloroplast]
   Genes: ATTanz_1_CG10430 and ATTanz_1_CG10940 and ATTanz_1_CG11030 and ATTanz_1_CG12230 and ATTanz_1_1G15490 and ATTanz_1_1G42390 and ATTanz_1_1G59910 and ATTanz_1_1G70640 and ATTanz_1_2G14190 and ATTanz_1_2G29960 and ATTanz_1_3G30260 and ATTanz_1_4G28350 and ATTanz_1_5G66040 and AtCg00070 and AtCg00080 and AtCg00220 and AtCg00270 and AtCg00300 and AtCg00550 and AtCg00560 and AtCg00570 and AtCg00580 and AtCg00690 and AtCg00700

980. photosystem II (PSII_h_EXP_1820), EC 1.10.3.9
   2 H2O, water [chloroplast] + 4 H+, proton [chloroplast] + 4 Photon [chloroplast] + 2 Plastoquinone-9 [chloroplast] + 0.00847227 prot_G00024 [chloroplast] + 0.00585607 prot_G00137 [chloroplast] + 0.00852701 prot_G00232 [chloroplast] + 0.0043989 prot_G00284 [chloroplast] + 0.00411388 prot_G00503 [chloroplast] + 0.00354605 prot_G00579 [chloroplast] + 0.00334461 prot_G00816 [chloroplast] + 0.00747528 prot_G01199 [chloroplast] + 0.0106338 prot_G01365 [chloroplast] + 0.0118793 prot_G01589 [chloroplast] + 0.0170967 prot_G01673 [chloroplast] + 0.0033811 prot_G01740 [chloroplast] + 0.014829 prot_G01779 [chloroplast] + 0.0144323 prot_P56761 [chloroplast] + 0.00342562 prot_P56779 [chloroplast] + 0.00150243 prot_P56781 [chloroplast] + 0.0025454 prot_P56782 [chloroplast] + 0.00239724 prot_P56790 [chloroplast] + 0.00163125 prot_P60129 [chloroplast] + 0.00139477 prot_P61839 [chloroplast] + 0.00161446 prot_P62095 [chloroplast] + 0.00152104 prot_P62100 [chloroplast] + 0.00138054 prot_P62109 [chloroplast] + 0.00172321 prot_P62113 [chloroplast] -> O2, oxygen [chloroplast] + 4 H+, proton [thylakoidLumen] + 2 Plastoquinol-9 [chloroplast]
   Genes: ATTanz_1_CG10300 and ATTanz_1_CG10430 and ATTanz_1_CG11160 and ATTanz_1_CG11250 and ATTanz_1_1G15490 and ATTanz_1_1G42390 and ATTanz_1_1G59910 and ATTanz_1_1G70640 and ATTanz_1_2G14190 and ATTanz_1_2G29960 and ATTanz_1_3G30260 and ATTanz_1_4G14150 and ATTanz_1_5G66040 and AtCg00070 and AtCg00080 and AtCg00220 and AtCg00270 and AtCg00300 and AtCg00550 and AtCg00560 and AtCg00570 and AtCg00580 and AtCg00690 and AtCg00700

981. photosystem II (PSII_h_EXP_1821), EC 1.10.3.9
   2 H2O, water [chloroplast] + 4 H+, proton [chloroplast] + 4 Photon [chloroplast] + 2 Plastoquinone-9 [chloroplast] + 0.00847227 prot_G00024 [chloroplast] + 0.00585607 prot_G00137 [chloroplast] + 0.00852701 prot_G00232 [chloroplast] + 0.0043989 prot_G00284 [chloroplast] + 0.00411388 prot_G00503 [chloroplast] + 0.00354605 prot_G00579 [chloroplast] + 0.00334461 prot_G00816 [chloroplast] + 0.00747528 prot_G01199 [chloroplast] + 0.0106338 prot_G01365 [chloroplast] + 0.0118793 prot_G01589 [chloroplast] + 0.0033811 prot_G01664 [chloroplast] + 0.0170967 prot_G01717 [chloroplast] + 0.014829 prot_G01779 [chloroplast] + 0.0144323 prot_P56761 [chloroplast] + 0.00342562 prot_P56779 [chloroplast] + 0.00150243 prot_P56781 [chloroplast] + 0.0025454 prot_P56782 [chloroplast] + 0.00239724 prot_P56790 [chloroplast] + 0.00163125 prot_P60129 [chloroplast] + 0.00139477 prot_P61839 [chloroplast] + 0.00161446 prot_P62095 [chloroplast] + 0.00152104 prot_P62100 [chloroplast] + 0.00138054 prot_P62109 [chloroplast] + 0.00172321 prot_P62113 [chloroplast] -> O2, oxygen [chloroplast] + 4 H+, proton [thylakoidLumen] + 2 Plastoquinol-9 [chloroplast]
   Genes: ATTanz_1_CG10300 and ATTanz_1_CG10430 and ATTanz_1_CG11150 and ATTanz_1_CG11260 and ATTanz_1_1G15490 and ATTanz_1_1G42390 and ATTanz_1_1G59910 and ATTanz_1_1G70640 and ATTanz_1_2G14190 and ATTanz_1_2G29960 and ATTanz_1_3G30260 and ATTanz_1_4G14150 and ATTanz_1_5G66040 and AtCg00070 and AtCg00080 and AtCg00220 and AtCg00270 and AtCg00300 and AtCg00550 and AtCg00560 and AtCg00570 and AtCg00580 and AtCg00690 and AtCg00700

982. photosystem II (PSII_h_EXP_1822), EC 1.10.3.9
   2 H2O, water [chloroplast] + 4 H+, proton [chloroplast] + 4 Photon [chloroplast] + 2 Plastoquinone-9 [chloroplast] + 0.00847227 prot_G00024 [chloroplast] + 0.00585607 prot_G00137 [chloroplast] + 0.00852701 prot_G00232 [chloroplast] + 0.0043989 prot_G00284 [chloroplast] + 0.00411388 prot_G00503 [chloroplast] + 0.00354605 prot_G00579 [chloroplast] + 0.00334461 prot_G00816 [chloroplast] + 0.00747528 prot_G01199 [chloroplast] + 0.0106338 prot_G01365 [chloroplast] + 0.0170967 prot_G01673 [chloroplast] + 0.0266649 prot_G01698 [chloroplast] + 0.0118793 prot_G01706 [chloroplast] + 0.0033811 prot_G01740 [chloroplast] + 0.0144323 prot_P56761 [chloroplast] + 0.00342562 prot_P56779 [chloroplast] + 0.00150243 prot_P56781 [chloroplast] + 0.0025454 prot_P56782 [chloroplast] + 0.00239724 prot_P56790 [chloroplast] + 0.00163125 prot_P60129 [chloroplast] + 0.00139477 prot_P61839 [chloroplast] + 0.00161446 prot_P62095 [chloroplast] + 0.00152104 prot_P62100 [chloroplast] + 0.00138054 prot_P62109 [chloroplast] + 0.00172321 prot_P62113 [chloroplast] -> O2, oxygen [chloroplast] + 4 H+, proton [thylakoidLumen] + 2 Plastoquinol-9 [chloroplast]
   Genes: ATTanz_1_CG10190 and ATTanz_1_CG10540 and ATTanz_1_CG11160 and ATTanz_1_CG11250 and ATTanz_1_1G15490 and ATTanz_1_1G42390 and ATTanz_1_1G59910 and ATTanz_1_1G70640 and ATTanz_1_2G14190 and ATTanz_1_2G29960 and ATTanz_1_3G30260 and ATTanz_1_4G14150 and ATTanz_1_5G66040 and AtCg00070 and AtCg00080 and AtCg00220 and AtCg00270 and AtCg00300 and AtCg00550 and AtCg00560 and AtCg00570 and AtCg00580 and AtCg00690 and AtCg00700

983. photosystem II (PSII_h_EXP_1823), EC 1.10.3.9
   2 H2O, water [chloroplast] + 4 H+, proton [chloroplast] + 4 Photon [chloroplast] + 2 Plastoquinone-9 [chloroplast] + 0.00847227 prot_G00024 [chloroplast] + 0.00585607 prot_G00137 [chloroplast] + 0.00852701 prot_G00232 [chloroplast] + 0.0043989 prot_G00284 [chloroplast] + 0.00411388 prot_G00503 [chloroplast] + 0.00354605 prot_G00579 [chloroplast] + 0.00334461 prot_G00816 [chloroplast] + 0.00747528 prot_G01199 [chloroplast] + 0.0106338 prot_G01365 [chloroplast] + 0.0033811 prot_G01664 [chloroplast] + 0.0266649 prot_G01698 [chloroplast] + 0.0118793 prot_G01706 [chloroplast] + 0.0170967 prot_G01717 [chloroplast] + 0.0144323 prot_P56761 [chloroplast] + 0.00342562 prot_P56779 [chloroplast] + 0.00150243 prot_P56781 [chloroplast] + 0.0025454 prot_P56782 [chloroplast] + 0.00239724 prot_P56790 [chloroplast] + 0.00163125 prot_P60129 [chloroplast] + 0.00139477 prot_P61839 [chloroplast] + 0.00161446 prot_P62095 [chloroplast] + 0.00152104 prot_P62100 [chloroplast] + 0.00138054 prot_P62109 [chloroplast] + 0.00172321 prot_P62113 [chloroplast] -> O2, oxygen [chloroplast] + 4 H+, proton [thylakoidLumen] + 2 Plastoquinol-9 [chloroplast]
   Genes: ATTanz_1_CG10190 and ATTanz_1_CG10540 and ATTanz_1_CG11150 and ATTanz_1_CG11260 and ATTanz_1_1G15490 and ATTanz_1_1G42390 and ATTanz_1_1G59910 and ATTanz_1_1G70640 and ATTanz_1_2G14190 and ATTanz_1_2G29960 and ATTanz_1_3G30260 and ATTanz_1_4G14150 and ATTanz_1_5G66040 and AtCg00070 and AtCg00080 and AtCg00220 and AtCg00270 and AtCg00300 and AtCg00550 and AtCg00560 and AtCg00570 and AtCg00580 and AtCg00690 and AtCg00700

984. photosystem II (PSII_h_EXP_1824), EC 1.10.3.9
   2 H2O, water [chloroplast] + 4 H+, proton [chloroplast] + 4 Photon [chloroplast] + 2 Plastoquinone-9 [chloroplast] + 0.00847227 prot_G00024 [chloroplast] + 0.00585607 prot_G00137 [chloroplast] + 0.00852701 prot_G00232 [chloroplast] + 0.0043989 prot_G00284 [chloroplast] + 0.00411388 prot_G00503 [chloroplast] + 0.00354605 prot_G00579 [chloroplast] + 0.00334461 prot_G00816 [chloroplast] + 0.00747528 prot_G01199 [chloroplast] + 0.0106338 prot_G01365 [chloroplast] + 0.0118793 prot_G01575 [chloroplast] + 0.0033811 prot_G01636 [chloroplast] + 0.0266649 prot_G01698 [chloroplast] + 0.0170967 prot_G01731 [chloroplast] + 0.0144323 prot_P56761 [chloroplast] + 0.00342562 prot_P56779 [chloroplast] + 0.00150243 prot_P56781 [chloroplast] + 0.0025454 prot_P56782 [chloroplast] + 0.00239724 prot_P56790 [chloroplast] + 0.00163125 prot_P60129 [chloroplast] + 0.00139477 prot_P61839 [chloroplast] + 0.00161446 prot_P62095 [chloroplast] + 0.00152104 prot_P62100 [chloroplast] + 0.00138054 prot_P62109 [chloroplast] + 0.00172321 prot_P62113 [chloroplast] -> O2, oxygen [chloroplast] + 4 H+, proton [thylakoidLumen] + 2 Plastoquinol-9 [chloroplast]
   Genes: ATTanz_1_CG10110 and ATTanz_1_CG10540 and ATTanz_1_CG11040 and ATTanz_1_CG11450 and ATTanz_1_1G15490 and ATTanz_1_1G42390 and ATTanz_1_1G59910 and ATTanz_1_1G70640 and ATTanz_1_2G14190 and ATTanz_1_2G29960 and ATTanz_1_3G30260 and ATTanz_1_4G14150 and ATTanz_1_5G66040 and AtCg00070 and AtCg00080 and AtCg00220 and AtCg00270 and AtCg00300 and AtCg00550 and AtCg00560 and AtCg00570 and AtCg00580 and AtCg00690 and AtCg00700

985. photosystem II (PSII_h_EXP_1825), EC 1.10.3.9
   2 H2O, water [chloroplast] + 4 H+, proton [chloroplast] + 4 Photon [chloroplast] + 2 Plastoquinone-9 [chloroplast] + 0.00847227 prot_G00024 [chloroplast] + 0.00585607 prot_G00137 [chloroplast] + 0.00852701 prot_G00232 [chloroplast] + 0.0043989 prot_G00284 [chloroplast] + 0.00411388 prot_G00503 [chloroplast] + 0.00354605 prot_G00579 [chloroplast] + 0.00334461 prot_G00816 [chloroplast] + 0.00747528 prot_G01199 [chloroplast] + 0.0106338 prot_G01365 [chloroplast] + 0.0118793 prot_G01575 [chloroplast] + 0.0170967 prot_G01601 [chloroplast] + 0.0266649 prot_G01698 [chloroplast] + 0.0033811 prot_G01722 [chloroplast] + 0.0144323 prot_P56761 [chloroplast] + 0.00342562 prot_P56779 [chloroplast] + 0.00150243 prot_P56781 [chloroplast] + 0.0025454 prot_P56782 [chloroplast] + 0.00239724 prot_P56790 [chloroplast] + 0.00163125 prot_P60129 [chloroplast] + 0.00139477 prot_P61839 [chloroplast] + 0.00161446 prot_P62095 [chloroplast] + 0.00152104 prot_P62100 [chloroplast] + 0.00138054 prot_P62109 [chloroplast] + 0.00172321 prot_P62113 [chloroplast] -> O2, oxygen [chloroplast] + 4 H+, proton [thylakoidLumen] + 2 Plastoquinol-9 [chloroplast]
   Genes: ATTanz_1_CG10110 and ATTanz_1_CG10540 and ATTanz_1_CG11030 and ATTanz_1_CG11460 and ATTanz_1_1G15490 and ATTanz_1_1G42390 and ATTanz_1_1G59910 and ATTanz_1_1G70640 and ATTanz_1_2G14190 and ATTanz_1_2G29960 and ATTanz_1_3G30260 and ATTanz_1_4G14150 and ATTanz_1_5G66040 and AtCg00070 and AtCg00080 and AtCg00220 and AtCg00270 and AtCg00300 and AtCg00550 and AtCg00560 and AtCg00570 and AtCg00580 and AtCg00690 and AtCg00700

986. photosystem II (PSII_h_EXP_1826), EC 1.10.3.9
   2 H2O, water [chloroplast] + 4 H+, proton [chloroplast] + 4 Photon [chloroplast] + 2 Plastoquinone-9 [chloroplast] + 0.00847227 prot_G00024 [chloroplast] + 0.00585607 prot_G00137 [chloroplast] + 0.00852701 prot_G00232 [chloroplast] + 0.0043989 prot_G00284 [chloroplast] + 0.00411388 prot_G00503 [chloroplast] + 0.00354605 prot_G00579 [chloroplast] + 0.00334461 prot_G00816 [chloroplast] + 0.00747528 prot_G01199 [chloroplast] + 0.0106338 prot_G01365 [chloroplast] + 0.0118793 prot_G01575 [chloroplast] + 0.0170967 prot_G01601 [chloroplast] + 0.0033811 prot_G01684 [chloroplast] + 0.014829 prot_G01779 [chloroplast] + 0.0144323 prot_P56761 [chloroplast] + 0.00342562 prot_P56779 [chloroplast] + 0.00150243 prot_P56781 [chloroplast] + 0.0025454 prot_P56782 [chloroplast] + 0.00239724 prot_P56790 [chloroplast] + 0.00163125 prot_P60129 [chloroplast] + 0.00139477 prot_P61839 [chloroplast] + 0.00161446 prot_P62095 [chloroplast] + 0.00152104 prot_P62100 [chloroplast] + 0.00138054 prot_P62109 [chloroplast] + 0.00172321 prot_P62113 [chloroplast] -> O2, oxygen [chloroplast] + 4 H+, proton [thylakoidLumen] + 2 Plastoquinol-9 [chloroplast]
   Genes: ATTanz_1_CG10110 and ATTanz_1_CG10430 and ATTanz_1_CG11030 and ATTanz_1_CG11570 and ATTanz_1_1G15490 and ATTanz_1_1G42390 and ATTanz_1_1G59910 and ATTanz_1_1G70640 and ATTanz_1_2G14190 and ATTanz_1_2G29960 and ATTanz_1_3G30260 and ATTanz_1_4G14150 and ATTanz_1_5G66040 and AtCg00070 and AtCg00080 and AtCg00220 and AtCg00270 and AtCg00300 and AtCg00550 and AtCg00560 and AtCg00570 and AtCg00580 and AtCg00690 and AtCg00700

987. photosystem II (PSII_h_EXP_1827), EC 1.10.3.9
   2 H2O, water [chloroplast] + 4 H+, proton [chloroplast] + 4 Photon [chloroplast] + 2 Plastoquinone-9 [chloroplast] + 0.00847227 prot_G00024 [chloroplast] + 0.00585607 prot_G00137 [chloroplast] + 0.00852701 prot_G00232 [chloroplast] + 0.0043989 prot_G00284 [chloroplast] + 0.00411388 prot_G00503 [chloroplast] + 0.00354605 prot_G00579 [chloroplast] + 0.00334461 prot_G00816 [chloroplast] + 0.00747528 prot_G01199 [chloroplast] + 0.0106338 prot_G01365 [chloroplast] + 0.0033811 prot_G01664 [chloroplast] + 0.0170967 prot_G01673 [chloroplast] + 0.0266649 prot_G01696 [chloroplast] + 0.0118793 prot_G01726 [chloroplast] + 0.0144323 prot_P56761 [chloroplast] + 0.00342562 prot_P56779 [chloroplast] + 0.00150243 prot_P56781 [chloroplast] + 0.0025454 prot_P56782 [chloroplast] + 0.00239724 prot_P56790 [chloroplast] + 0.00163125 prot_P60129 [chloroplast] + 0.00139477 prot_P61839 [chloroplast] + 0.00161446 prot_P62095 [chloroplast] + 0.00152104 prot_P62100 [chloroplast] + 0.00138054 prot_P62109 [chloroplast] + 0.00172321 prot_P62113 [chloroplast] -> O2, oxygen [chloroplast] + 4 H+, proton [thylakoidLumen] + 2 Plastoquinol-9 [chloroplast]
   Genes: ATTanz_1_CG10040 and ATTanz_1_CG10590 and ATTanz_1_CG11250 and ATTanz_1_CG11260 and ATTanz_1_1G15490 and ATTanz_1_1G42390 and ATTanz_1_1G59910 and ATTanz_1_1G70640 and ATTanz_1_2G14190 and ATTanz_1_2G29960 and ATTanz_1_3G30260 and ATTanz_1_4G14150 and ATTanz_1_5G66040 and AtCg00070 and AtCg00080 and AtCg00220 and AtCg00270 and AtCg00300 and AtCg00550 and AtCg00560 and AtCg00570 and AtCg00580 and AtCg00690 and AtCg00700

988. photosystem II (PSII_h_EXP_1828), EC 1.10.3.9
   2 H2O, water [chloroplast] + 4 H+, proton [chloroplast] + 4 Photon [chloroplast] + 2 Plastoquinone-9 [chloroplast] + 0.00847227 prot_G00024 [chloroplast] + 0.00585607 prot_G00137 [chloroplast] + 0.00852701 prot_G00232 [chloroplast] + 0.0043989 prot_G00284 [chloroplast] + 0.00411388 prot_G00503 [chloroplast] + 0.00354605 prot_G00579 [chloroplast] + 0.00334461 prot_G00816 [chloroplast] + 0.00747528 prot_G01199 [chloroplast] + 0.0106338 prot_G01365 [chloroplast] + 0.0266649 prot_G01696 [chloroplast] + 0.0118793 prot_G01726 [chloroplast] + 0.0033811 prot_G01740 [chloroplast] + 0.0167511 prot_G01767 [chloroplast] + 0.0144323 prot_P56761 [chloroplast] + 0.00342562 prot_P56779 [chloroplast] + 0.00150243 prot_P56781 [chloroplast] + 0.0025454 prot_P56782 [chloroplast] + 0.00239724 prot_P56790 [chloroplast] + 0.00163125 prot_P60129 [chloroplast] + 0.00139477 prot_P61839 [chloroplast] + 0.00161446 prot_P62095 [chloroplast] + 0.00152104 prot_P62100 [chloroplast] + 0.00138054 prot_P62109 [chloroplast] + 0.00172321 prot_P62113 [chloroplast] -> O2, oxygen [chloroplast] + 4 H+, proton [thylakoidLumen] + 2 Plastoquinol-9 [chloroplast]
   Genes: ATTanz_1_CG10040 and ATTanz_1_CG10590 and ATTanz_1_CG11160 and ATTanz_1_CG11350 and ATTanz_1_1G15490 and ATTanz_1_1G42390 and ATTanz_1_1G59910 and ATTanz_1_1G70640 and ATTanz_1_2G14190 and ATTanz_1_2G29960 and ATTanz_1_3G30260 and ATTanz_1_4G14150 and ATTanz_1_5G66040 and AtCg00070 and AtCg00080 and AtCg00220 and AtCg00270 and AtCg00300 and AtCg00550 and AtCg00560 and AtCg00570 and AtCg00580 and AtCg00690 and AtCg00700

989. photosystem II (PSII_h_EXP_1829), EC 1.10.3.9
   2 H2O, water [chloroplast] + 4 H+, proton [chloroplast] + 4 Photon [chloroplast] + 2 Plastoquinone-9 [chloroplast] + 0.00847227 prot_G00024 [chloroplast] + 0.00585607 prot_G00137 [chloroplast] + 0.00852701 prot_G00232 [chloroplast] + 0.0043989 prot_G00284 [chloroplast] + 0.00411388 prot_G00503 [chloroplast] + 0.00354605 prot_G00579 [chloroplast] + 0.00334461 prot_G00816 [chloroplast] + 0.00747528 prot_G01199 [chloroplast] + 0.0106338 prot_G01365 [chloroplast] + 0.0266649 prot_G01696 [chloroplast] + 0.0170967 prot_G01717 [chloroplast] + 0.0118793 prot_G01726 [chloroplast] + 0.0033811 prot_G01765 [chloroplast] + 0.0144323 prot_P56761 [chloroplast] + 0.00342562 prot_P56779 [chloroplast] + 0.00150243 prot_P56781 [chloroplast] + 0.0025454 prot_P56782 [chloroplast] + 0.00239724 prot_P56790 [chloroplast] + 0.00163125 prot_P60129 [chloroplast] + 0.00139477 prot_P61839 [chloroplast] + 0.00161446 prot_P62095 [chloroplast] + 0.00152104 prot_P62100 [chloroplast] + 0.00138054 prot_P62109 [chloroplast] + 0.00172321 prot_P62113 [chloroplast] -> O2, oxygen [chloroplast] + 4 H+, proton [thylakoidLumen] + 2 Plastoquinol-9 [chloroplast]
   Genes: ATTanz_1_CG10040 and ATTanz_1_CG10590 and ATTanz_1_CG11150 and ATTanz_1_CG11360 and ATTanz_1_1G15490 and ATTanz_1_1G42390 and ATTanz_1_1G59910 and ATTanz_1_1G70640 and ATTanz_1_2G14190 and ATTanz_1_2G29960 and ATTanz_1_3G30260 and ATTanz_1_4G14150 and ATTanz_1_5G66040 and AtCg00070 and AtCg00080 and AtCg00220 and AtCg00270 and AtCg00300 and AtCg00550 and AtCg00560 and AtCg00570 and AtCg00580 and AtCg00690 and AtCg00700

990. photosystem II (PSII_h_EXP_183), EC 1.10.3.9
   2 H2O, water [chloroplast] + 4 H+, proton [chloroplast] + 4 Photon [chloroplast] + 2 Plastoquinone-9 [chloroplast] + 0.00847227 prot_G00024 [chloroplast] + 0.00585607 prot_G00137 [chloroplast] + 0.00852701 prot_G00232 [chloroplast] + 0.0043989 prot_G00284 [chloroplast] + 0.00411388 prot_G00503 [chloroplast] + 0.00354605 prot_G00579 [chloroplast] + 0.00334461 prot_G00816 [chloroplast] + 0.00721216 prot_G01079 [chloroplast] + 0.0106338 prot_G01365 [chloroplast] + 0.0033811 prot_G01636 [chloroplast] + 0.0170967 prot_G01639 [chloroplast] + 0.0118793 prot_G01761 [chloroplast] + 0.014829 prot_G01779 [chloroplast] + 0.0144323 prot_P56761 [chloroplast] + 0.00342562 prot_P56779 [chloroplast] + 0.00150243 prot_P56781 [chloroplast] + 0.0025454 prot_P56782 [chloroplast] + 0.00239724 prot_P56790 [chloroplast] + 0.00163125 prot_P60129 [chloroplast] + 0.00139477 prot_P61839 [chloroplast] + 0.00161446 prot_P62095 [chloroplast] + 0.00152104 prot_P62100 [chloroplast] + 0.00138054 prot_P62109 [chloroplast] + 0.00172321 prot_P62113 [chloroplast] -> O2, oxygen [chloroplast] + 4 H+, proton [thylakoidLumen] + 2 Plastoquinol-9 [chloroplast]
   Genes: ATTanz_1_CG10430 and ATTanz_1_CG10930 and ATTanz_1_CG11040 and ATTanz_1_CG12230 and ATTanz_1_1G15490 and ATTanz_1_1G42390 and ATTanz_1_1G59910 and ATTanz_1_1G70640 and ATTanz_1_2G14190 and ATTanz_1_2G29960 and ATTanz_1_3G30260 and ATTanz_1_4G28350 and ATTanz_1_5G66040 and AtCg00070 and AtCg00080 and AtCg00220 and AtCg00270 and AtCg00300 and AtCg00550 and AtCg00560 and AtCg00570 and AtCg00580 and AtCg00690 and AtCg00700

991. photosystem II (PSII_h_EXP_1830), EC 1.10.3.9
   2 H2O, water [chloroplast] + 4 H+, proton [chloroplast] + 4 Photon [chloroplast] + 2 Plastoquinone-9 [chloroplast] + 0.00847227 prot_G00024 [chloroplast] + 0.00585607 prot_G00137 [chloroplast] + 0.00852701 prot_G00232 [chloroplast] + 0.0043989 prot_G00284 [chloroplast] + 0.00411388 prot_G00503 [chloroplast] + 0.00354605 prot_G00579 [chloroplast] + 0.00334461 prot_G00816 [chloroplast] + 0.00747528 prot_G01199 [chloroplast] + 0.0106338 prot_G01365 [chloroplast] + 0.0170967 prot_G01601 [chloroplast] + 0.0266649 prot_G01619 [chloroplast] + 0.0033811 prot_G01684 [chloroplast] + 0.0118793 prot_G01726 [chloroplast] + 0.0144323 prot_P56761 [chloroplast] + 0.00342562 prot_P56779 [chloroplast] + 0.00150243 prot_P56781 [chloroplast] + 0.0025454 prot_P56782 [chloroplast] + 0.00239724 prot_P56790 [chloroplast] + 0.00163125 prot_P60129 [chloroplast] + 0.00139477 prot_P61839 [chloroplast] + 0.00161446 prot_P62095 [chloroplast] + 0.00152104 prot_P62100 [chloroplast] + 0.00138054 prot_P62109 [chloroplast] + 0.00172321 prot_P62113 [chloroplast] -> O2, oxygen [chloroplast] + 4 H+, proton [thylakoidLumen] + 2 Plastoquinol-9 [chloroplast]
   Genes: ATTanz_1_CG10040 and ATTanz_1_CG10500 and ATTanz_1_CG11030 and ATTanz_1_CG11570 and ATTanz_1_1G15490 and ATTanz_1_1G42390 and ATTanz_1_1G59910 and ATTanz_1_1G70640 and ATTanz_1_2G14190 and ATTanz_1_2G29960 and ATTanz_1_3G30260 and ATTanz_1_4G14150 and ATTanz_1_5G66040 and AtCg00070 and AtCg00080 and AtCg00220 and AtCg00270 and AtCg00300 and AtCg00550 and AtCg00560 and AtCg00570 and AtCg00580 and AtCg00690 and AtCg00700

992. photosystem II (PSII_h_EXP_1831), EC 1.10.3.9
   2 H2O, water [chloroplast] + 4 H+, proton [chloroplast] + 4 Photon [chloroplast] + 2 Plastoquinone-9 [chloroplast] + 0.00847227 prot_G00024 [chloroplast] + 0.00585607 prot_G00137 [chloroplast] + 0.00852701 prot_G00232 [chloroplast] + 0.0043989 prot_G00284 [chloroplast] + 0.00411388 prot_G00503 [chloroplast] + 0.00354605 prot_G00579 [chloroplast] + 0.00334461 prot_G00816 [chloroplast] + 0.00747528 prot_G01199 [chloroplast] + 0.0106338 prot_G01365 [chloroplast] + 0.0118793 prot_G01589 [chloroplast] + 0.0033811 prot_G01636 [chloroplast] + 0.0170967 prot_G01673 [chloroplast] + 0.0266649 prot_G01698 [chloroplast] + 0.0144323 prot_P56761 [chloroplast] + 0.00342562 prot_P56779 [chloroplast] + 0.00150243 prot_P56781 [chloroplast] + 0.0025454 prot_P56782 [chloroplast] + 0.00239724 prot_P56790 [chloroplast] + 0.00163125 prot_P60129 [chloroplast] + 0.00139477 prot_P61839 [chloroplast] + 0.00161446 prot_P62095 [chloroplast] + 0.00152104 prot_P62100 [chloroplast] + 0.00138054 prot_P62109 [chloroplast] + 0.00172321 prot_P62113 [chloroplast] -> O2, oxygen [chloroplast] + 4 H+, proton [thylakoidLumen] + 2 Plastoquinol-9 [chloroplast]
   Genes: ATTanz_1_CG10300 and ATTanz_1_CG10540 and ATTanz_1_CG11040 and ATTanz_1_CG11250 and ATTanz_1_1G15490 and ATTanz_1_1G42390 and ATTanz_1_1G59910 and ATTanz_1_1G70640 and ATTanz_1_2G14190 and ATTanz_1_2G29960 and ATTanz_1_3G30260 and ATTanz_1_4G14150 and ATTanz_1_5G66040 and AtCg00070 and AtCg00080 and AtCg00220 and AtCg00270 and AtCg00300 and AtCg00550 and AtCg00560 and AtCg00570 and AtCg00580 and AtCg00690 and AtCg00700

993. photosystem II (PSII_h_EXP_1832), EC 1.10.3.9
   2 H2O, water [chloroplast] + 4 H+, proton [chloroplast] + 4 Photon [chloroplast] + 2 Plastoquinone-9 [chloroplast] + 0.00847227 prot_G00024 [chloroplast] + 0.00585607 prot_G00137 [chloroplast] + 0.00852701 prot_G00232 [chloroplast] + 0.0043989 prot_G00284 [chloroplast] + 0.00411388 prot_G00503 [chloroplast] + 0.00354605 prot_G00579 [chloroplast] + 0.00334461 prot_G00816 [chloroplast] + 0.00747528 prot_G01199 [chloroplast] + 0.0106338 prot_G01365 [chloroplast] + 0.0118793 prot_G01589 [chloroplast] + 0.0170967 prot_G01601 [chloroplast] + 0.0033811 prot_G01664 [chloroplast] + 0.0266649 prot_G01698 [chloroplast] + 0.0144323 prot_P56761 [chloroplast] + 0.00342562 prot_P56779 [chloroplast] + 0.00150243 prot_P56781 [chloroplast] + 0.0025454 prot_P56782 [chloroplast] + 0.00239724 prot_P56790 [chloroplast] + 0.00163125 prot_P60129 [chloroplast] + 0.00139477 prot_P61839 [chloroplast] + 0.00161446 prot_P62095 [chloroplast] + 0.00152104 prot_P62100 [chloroplast] + 0.00138054 prot_P62109 [chloroplast] + 0.00172321 prot_P62113 [chloroplast] -> O2, oxygen [chloroplast] + 4 H+, proton [thylakoidLumen] + 2 Plastoquinol-9 [chloroplast]
   Genes: ATTanz_1_CG10300 and ATTanz_1_CG10540 and ATTanz_1_CG11030 and ATTanz_1_CG11260 and ATTanz_1_1G15490 and ATTanz_1_1G42390 and ATTanz_1_1G59910 and ATTanz_1_1G70640 and ATTanz_1_2G14190 and ATTanz_1_2G29960 and ATTanz_1_3G30260 and ATTanz_1_4G14150 and ATTanz_1_5G66040 and AtCg00070 and AtCg00080 and AtCg00220 and AtCg00270 and AtCg00300 and AtCg00550 and AtCg00560 and AtCg00570 and AtCg00580 and AtCg00690 and AtCg00700

994. photosystem II (PSII_h_EXP_1833), EC 1.10.3.9
   2 H2O, water [chloroplast] + 4 H+, proton [chloroplast] + 4 Photon [chloroplast] + 2 Plastoquinone-9 [chloroplast] + 0.00847227 prot_G00024 [chloroplast] + 0.00585607 prot_G00137 [chloroplast] + 0.00852701 prot_G00232 [chloroplast] + 0.0043989 prot_G00284 [chloroplast] + 0.00411388 prot_G00503 [chloroplast] + 0.00354605 prot_G00579 [chloroplast] + 0.00334461 prot_G00816 [chloroplast] + 0.00747528 prot_G01199 [chloroplast] + 0.0106338 prot_G01365 [chloroplast] + 0.0033811 prot_G01568 [chloroplast] + 0.0118793 prot_G01589 [chloroplast] + 0.0266649 prot_G01698 [chloroplast] + 0.0167511 prot_G01767 [chloroplast] + 0.0144323 prot_P56761 [chloroplast] + 0.00342562 prot_P56779 [chloroplast] + 0.00150243 prot_P56781 [chloroplast] + 0.0025454 prot_P56782 [chloroplast] + 0.00239724 prot_P56790 [chloroplast] + 0.00163125 prot_P60129 [chloroplast] + 0.00139477 prot_P61839 [chloroplast] + 0.00161446 prot_P62095 [chloroplast] + 0.00152104 prot_P62100 [chloroplast] + 0.00138054 prot_P62109 [chloroplast] + 0.00172321 prot_P62113 [chloroplast] -> O2, oxygen [chloroplast] + 4 H+, proton [thylakoidLumen] + 2 Plastoquinol-9 [chloroplast]
   Genes: ATTanz_1_CG10300 and ATTanz_1_CG10540 and ATTanz_1_CG10940 and ATTanz_1_CG11350 and ATTanz_1_1G15490 and ATTanz_1_1G42390 and ATTanz_1_1G59910 and ATTanz_1_1G70640 and ATTanz_1_2G14190 and ATTanz_1_2G29960 and ATTanz_1_3G30260 and ATTanz_1_4G14150 and ATTanz_1_5G66040 and AtCg00070 and AtCg00080 and AtCg00220 and AtCg00270 and AtCg00300 and AtCg00550 and AtCg00560 and AtCg00570 and AtCg00580 and AtCg00690 and AtCg00700

995. photosystem II (PSII_h_EXP_1834), EC 1.10.3.9
   2 H2O, water [chloroplast] + 4 H+, proton [chloroplast] + 4 Photon [chloroplast] + 2 Plastoquinone-9 [chloroplast] + 0.00847227 prot_G00024 [chloroplast] + 0.00585607 prot_G00137 [chloroplast] + 0.00852701 prot_G00232 [chloroplast] + 0.0043989 prot_G00284 [chloroplast] + 0.00411388 prot_G00503 [chloroplast] + 0.00354605 prot_G00579 [chloroplast] + 0.00334461 prot_G00816 [chloroplast] + 0.00747528 prot_G01199 [chloroplast] + 0.0106338 prot_G01365 [chloroplast] + 0.0118793 prot_G01589 [chloroplast] + 0.0170967 prot_G01639 [chloroplast] + 0.0266649 prot_G01698 [chloroplast] + 0.0033811 prot_G01765 [chloroplast] + 0.0144323 prot_P56761 [chloroplast] + 0.00342562 prot_P56779 [chloroplast] + 0.00150243 prot_P56781 [chloroplast] + 0.0025454 prot_P56782 [chloroplast] + 0.00239724 prot_P56790 [chloroplast] + 0.00163125 prot_P60129 [chloroplast] + 0.00139477 prot_P61839 [chloroplast] + 0.00161446 prot_P62095 [chloroplast] + 0.00152104 prot_P62100 [chloroplast] + 0.00138054 prot_P62109 [chloroplast] + 0.00172321 prot_P62113 [chloroplast] -> O2, oxygen [chloroplast] + 4 H+, proton [thylakoidLumen] + 2 Plastoquinol-9 [chloroplast]
   Genes: ATTanz_1_CG10300 and ATTanz_1_CG10540 and ATTanz_1_CG10930 and ATTanz_1_CG11360 and ATTanz_1_1G15490 and ATTanz_1_1G42390 and ATTanz_1_1G59910 and ATTanz_1_1G70640 and ATTanz_1_2G14190 and ATTanz_1_2G29960 and ATTanz_1_3G30260 and ATTanz_1_4G14150 and ATTanz_1_5G66040 and AtCg00070 and AtCg00080 and AtCg00220 and AtCg00270 and AtCg00300 and AtCg00550 and AtCg00560 and AtCg00570 and AtCg00580 and AtCg00690 and AtCg00700

996. photosystem II (PSII_h_EXP_1835), EC 1.10.3.9
   2 H2O, water [chloroplast] + 4 H+, proton [chloroplast] + 4 Photon [chloroplast] + 2 Plastoquinone-9 [chloroplast] + 0.00847227 prot_G00024 [chloroplast] + 0.00585607 prot_G00137 [chloroplast] + 0.00852701 prot_G00232 [chloroplast] + 0.0043989 prot_G00284 [chloroplast] + 0.00411388 prot_G00503 [chloroplast] + 0.00354605 prot_G00579 [chloroplast] + 0.00334461 prot_G00816 [chloroplast] + 0.00747528 prot_G01199 [chloroplast] + 0.0106338 prot_G01365 [chloroplast] + 0.0033811 prot_G01664 [chloroplast] + 0.0170967 prot_G01673 [chloroplast] + 0.0118793 prot_G01706 [chloroplast] + 0.014829 prot_G01779 [chloroplast] + 0.0144323 prot_P56761 [chloroplast] + 0.00342562 prot_P56779 [chloroplast] + 0.00150243 prot_P56781 [chloroplast] + 0.0025454 prot_P56782 [chloroplast] + 0.00239724 prot_P56790 [chloroplast] + 0.00163125 prot_P60129 [chloroplast] + 0.00139477 prot_P61839 [chloroplast] + 0.00161446 prot_P62095 [chloroplast] + 0.00152104 prot_P62100 [chloroplast] + 0.00138054 prot_P62109 [chloroplast] + 0.00172321 prot_P62113 [chloroplast] -> O2, oxygen [chloroplast] + 4 H+, proton [thylakoidLumen] + 2 Plastoquinol-9 [chloroplast]
   Genes: ATTanz_1_CG10190 and ATTanz_1_CG10430 and ATTanz_1_CG11250 and ATTanz_1_CG11260 and ATTanz_1_1G15490 and ATTanz_1_1G42390 and ATTanz_1_1G59910 and ATTanz_1_1G70640 and ATTanz_1_2G14190 and ATTanz_1_2G29960 and ATTanz_1_3G30260 and ATTanz_1_4G14150 and ATTanz_1_5G66040 and AtCg00070 and AtCg00080 and AtCg00220 and AtCg00270 and AtCg00300 and AtCg00550 and AtCg00560 and AtCg00570 and AtCg00580 and AtCg00690 and AtCg00700

997. photosystem II (PSII_h_EXP_1836), EC 1.10.3.9
   2 H2O, water [chloroplast] + 4 H+, proton [chloroplast] + 4 Photon [chloroplast] + 2 Plastoquinone-9 [chloroplast] + 0.00847227 prot_G00024 [chloroplast] + 0.00585607 prot_G00137 [chloroplast] + 0.00852701 prot_G00232 [chloroplast] + 0.0043989 prot_G00284 [chloroplast] + 0.00411388 prot_G00503 [chloroplast] + 0.00354605 prot_G00579 [chloroplast] + 0.00334461 prot_G00816 [chloroplast] + 0.00747528 prot_G01199 [chloroplast] + 0.0106338 prot_G01365 [chloroplast] + 0.0118793 prot_G01706 [chloroplast] + 0.0033811 prot_G01740 [chloroplast] + 0.0167511 prot_G01767 [chloroplast] + 0.014829 prot_G01779 [chloroplast] + 0.0144323 prot_P56761 [chloroplast] + 0.00342562 prot_P56779 [chloroplast] + 0.00150243 prot_P56781 [chloroplast] + 0.0025454 prot_P56782 [chloroplast] + 0.00239724 prot_P56790 [chloroplast] + 0.00163125 prot_P60129 [chloroplast] + 0.00139477 prot_P61839 [chloroplast] + 0.00161446 prot_P62095 [chloroplast] + 0.00152104 prot_P62100 [chloroplast] + 0.00138054 prot_P62109 [chloroplast] + 0.00172321 prot_P62113 [chloroplast] -> O2, oxygen [chloroplast] + 4 H+, proton [thylakoidLumen] + 2 Plastoquinol-9 [chloroplast]
   Genes: ATTanz_1_CG10190 and ATTanz_1_CG10430 and ATTanz_1_CG11160 and ATTanz_1_CG11350 and ATTanz_1_1G15490 and ATTanz_1_1G42390 and ATTanz_1_1G59910 and ATTanz_1_1G70640 and ATTanz_1_2G14190 and ATTanz_1_2G29960 and ATTanz_1_3G30260 and ATTanz_1_4G14150 and ATTanz_1_5G66040 and AtCg00070 and AtCg00080 and AtCg00220 and AtCg00270 and AtCg00300 and AtCg00550 and AtCg00560 and AtCg00570 and AtCg00580 and AtCg00690 and AtCg00700

998. photosystem II (PSII_h_EXP_1837), EC 1.10.3.9
   2 H2O, water [chloroplast] + 4 H+, proton [chloroplast] + 4 Photon [chloroplast] + 2 Plastoquinone-9 [chloroplast] + 0.00847227 prot_G00024 [chloroplast] + 0.00585607 prot_G00137 [chloroplast] + 0.00852701 prot_G00232 [chloroplast] + 0.0043989 prot_G00284 [chloroplast] + 0.00411388 prot_G00503 [chloroplast] + 0.00354605 prot_G00579 [chloroplast] + 0.00334461 prot_G00816 [chloroplast] + 0.00747528 prot_G01199 [chloroplast] + 0.0106338 prot_G01365 [chloroplast] + 0.0118793 prot_G01706 [chloroplast] + 0.0170967 prot_G01717 [chloroplast] + 0.0033811 prot_G01765 [chloroplast] + 0.014829 prot_G01779 [chloroplast] + 0.0144323 prot_P56761 [chloroplast] + 0.00342562 prot_P56779 [chloroplast] + 0.00150243 prot_P56781 [chloroplast] + 0.0025454 prot_P56782 [chloroplast] + 0.00239724 prot_P56790 [chloroplast] + 0.00163125 prot_P60129 [chloroplast] + 0.00139477 prot_P61839 [chloroplast] + 0.00161446 prot_P62095 [chloroplast] + 0.00152104 prot_P62100 [chloroplast] + 0.00138054 prot_P62109 [chloroplast] + 0.00172321 prot_P62113 [chloroplast] -> O2, oxygen [chloroplast] + 4 H+, proton [thylakoidLumen] + 2 Plastoquinol-9 [chloroplast]
   Genes: ATTanz_1_CG10190 and ATTanz_1_CG10430 and ATTanz_1_CG11150 and ATTanz_1_CG11360 and ATTanz_1_1G15490 and ATTanz_1_1G42390 and ATTanz_1_1G59910 and ATTanz_1_1G70640 and ATTanz_1_2G14190 and ATTanz_1_2G29960 and ATTanz_1_3G30260 and ATTanz_1_4G14150 and ATTanz_1_5G66040 and AtCg00070 and AtCg00080 and AtCg00220 and AtCg00270 and AtCg00300 and AtCg00550 and AtCg00560 and AtCg00570 and AtCg00580 and AtCg00690 and AtCg00700

999. photosystem II (PSII_h_EXP_1838), EC 1.10.3.9
   2 H2O, water [chloroplast] + 4 H+, proton [chloroplast] + 4 Photon [chloroplast] + 2 Plastoquinone-9 [chloroplast] + 0.00847227 prot_G00024 [chloroplast] + 0.00585607 prot_G00137 [chloroplast] + 0.00852701 prot_G00232 [chloroplast] + 0.0043989 prot_G00284 [chloroplast] + 0.00411388 prot_G00503 [chloroplast] + 0.00354605 prot_G00579 [chloroplast] + 0.00334461 prot_G00816 [chloroplast] + 0.00747528 prot_G01199 [chloroplast] + 0.0106338 prot_G01365 [chloroplast] + 0.0170967 prot_G01639 [chloroplast] + 0.0033811 prot_G01684 [chloroplast] + 0.0266649 prot_G01696 [chloroplast] + 0.0118793 prot_G01726 [chloroplast] + 0.0144323 prot_P56761 [chloroplast] + 0.00342562 prot_P56779 [chloroplast] + 0.00150243 prot_P56781 [chloroplast] + 0.0025454 prot_P56782 [chloroplast] + 0.00239724 prot_P56790 [chloroplast] + 0.00163125 prot_P60129 [chloroplast] + 0.00139477 prot_P61839 [chloroplast] + 0.00161446 prot_P62095 [chloroplast] + 0.00152104 prot_P62100 [chloroplast] + 0.00138054 prot_P62109 [chloroplast] + 0.00172321 prot_P62113 [chloroplast] -> O2, oxygen [chloroplast] + 4 H+, proton [thylakoidLumen] + 2 Plastoquinol-9 [chloroplast]
   Genes: ATTanz_1_CG10040 and ATTanz_1_CG10590 and ATTanz_1_CG10930 and ATTanz_1_CG11570 and ATTanz_1_1G15490 and ATTanz_1_1G42390 and ATTanz_1_1G59910 and ATTanz_1_1G70640 and ATTanz_1_2G14190 and ATTanz_1_2G29960 and ATTanz_1_3G30260 and ATTanz_1_4G14150 and ATTanz_1_5G66040 and AtCg00070 and AtCg00080 and AtCg00220 and AtCg00270 and AtCg00300 and AtCg00550 and AtCg00560 and AtCg00570 and AtCg00580 and AtCg00690 and AtCg00700